Pathway: Fructose and mannose metabolism - Chryseobacterium sp. KCF3-3
KEGG pathway chrk00051
Organism: Chryseobacterium sp. KCF3-3 (Prokaryotes > Bacteria > Bacteroidota > Chryseobacterium)
Genes are placed on KEGG's reference pathway by orthology. The organism may not use every step.
Only part of this genome's gene assignments is listed here.
Class: Metabolism > Carbohydrate metabolism

Reactions:
* D-Mannose 6-phosphate <=> D-Mannose 1-phosphate (R01818, EC 5.4.2.8). Catalysed by phosphomannomutase: glmM (KCF3NO3_15350).
* D-Fructose => D-Fructose 6-phosphate. ATP + D-Fructose <=> ADP + D-Fructose 6-phosphate (R00760, EC 2.7.1.4). Catalysed by fructokinase: KCF3NO3_28310.
* D-Fructose 6-phosphate => D-Fructose 1,6-bisphosphate. ATP + D-Fructose 6-phosphate <=> ADP + D-Fructose 1,6-bisphosphate (R00756, EC 2.7.1.11). Catalysed by 6-phosphofructokinase 1: pfkA (KCF3NO3_08110).
* D-Fructose 1,6-bisphosphate => D-Fructose 6-phosphate. D-Fructose 1,6-bisphosphate + H2O <=> D-Fructose 6-phosphate + Orthophosphate (R00762, EC 3.1.3.11). Catalysed by fructose-1,6-bisphosphatase I: fbp (KCF3NO3_02910).
* D-Fructose 1,6-bisphosphate <=> D-Glyceraldehyde 3-phosphate. D-Fructose 1,6-bisphosphate <=> Glycerone phosphate + D-Glyceraldehyde 3-phosphate (R01068, EC 4.1.2.13). Catalysed by fructose-bisphosphate aldolase, class II: fbaA (KCF3NO3_16450).
* D-Glyceraldehyde 3-phosphate <=> Glycerone phosphate (R01015, EC 5.3.1.1). Catalysed by triosephosphate isomerase (TIM): tpiA (KCF3NO3_28950).
* D-Fructose 1-phosphate <=> Glycerone phosphate + D-Glyceraldehyde (R02568, EC 4.1.2.13). Catalysed by fructose-bisphosphate aldolase, class II: fbaA.
* D-Allose 6-phosphate <=> D-Allulose 6-phosphate (R09030, EC 5.3.1.6). Catalysed by ribose 5-phosphate isomerase B: rpiB (KCF3NO3_15780).
* D-Mannitol 1-phosphate <=> Mannitol. D-Mannitol 1-phosphate + H2O <=> Mannitol + Orthophosphate (R02167, EC 3.1.3.22). Catalysed by mannitol-1-/sugar-/sorbitol-6-/2-deoxyglucose-6-phosphatase: hxpB (KCF3NO3_35210).
